One subsystem of AGORA2 Enterococcus faecalis ERV41, a genome-scale metabolic model of Enterococcus faecalis ERV41, version 2.01: 35 reactions and 64 genes.

- H2O + Salicin 6-phosphate → 2-(Hydroxymethyl)phenol + D-Glucose 6-phosphate in the cytosol. 6-phospho-beta-glucosidase (EC 3.2.1.86), encoded by HMPREF1334_RS04870 or WP_002355183.1 or WP_002357694.1 or WP_002383420.1 or HMPREF1334_RS18170 or HMPREF1334_RS14750 or WP_002377891.1 or HMPREF1334_RS12500 or WP_002383910.1 or HMPREF1334_RS10575 or HMPREF1334_RS04775 or HMPREF1334_RS09995 or HMPREF1334_RS04865 or WP_002382651.1. MetaNetX MNXR68225.
- D-Glucose 6-phosphate ⇌ beta-D-glucose 6-phosphate in the cytosol. alpha-D-Glucose 6-phosphate ketol-isomerase (EC 5.3.1.9), encoded by HMPREF1334_RS10550 or WP_002357685.1. MetaNetX MNXR69084.
- beta-D-glucose 6-phosphate ⇌ D-Fructose 6-phosphate in the cytosol. beta-D-Glucose 6-phosphate ketol-isomerase (EC 5.3.1.9), encoded by HMPREF1334_RS10550 or WP_002357685.1. MetaNetX MNXR82946.
- ATP + D-Fructose 6-phosphate → ADP + D-Fructose 1,6-bisphosphate + H+ in the cytosol. Phosphofructokinase (EC 2.7.1.11), encoded by 1134791.3.2567_22.peg. MetaNetX MNXR102507.
- D-Fructose 1,6-bisphosphate ⇌ Dihydroxyacetone phosphate + Glyceraldehyde 3-phosphate in the cytosol. Fructose-Bisphosphate Aldolase (EC 4.1.2.13), encoded by 1134791.3.1769_5.peg. Rhea 14732; KEGG R01068; MetaNetX MNXR99459.
- Dihydroxyacetone phosphate ⇌ Glyceraldehyde 3-phosphate in the cytosol. Triose-Phosphate Isomerase (EC 5.3.1.1), encoded by 1134791.3.207_45.peg. KEGG R01015; MetaNetX MNXR104918.
- Glyceraldehyde 3-phosphate + NAD+ + phosphate ⇌ 3-Phospho-D-glyceroyl phosphate + H+ + NADH in the cytosol. Glyceraldehyde-3-Phosphate Dehydrogenase (EC 1.2.1.12, 1.2.1.59), no gene assigned. Rhea 10303; KEGG R01061; MetaNetX MNXR100040.
- 3-Phospho-D-glyceroyl phosphate ⇌ 2,3-bisphosphonato-D-glycerate(5-) + H+ in the cytosol. Diphosphoglyceromutase (EC 5.4.2.4), encoded by HMPREF1334_RS13785. MetaNetX MNXR97765.
- 3-Phospho-D-glycerate + ATP ⇌ 3-Phospho-D-glyceroyl phosphate + ADP in the cytosol. Phosphoglycerate Kinase (EC 2.7.2.3), encoded by 1134791.3.208_30.peg. Rhea 14804; KEGG R01512; MetaNetX MNXR102538.
- D-Fructose 1,6-bisphosphate + H2O → D-Fructose 6-phosphate + phosphate in the cytosol. Fructose-Bisphosphatase (EC 3.1.3.11), encoded by 1134791.3.1301_9.peg. MetaNetX MNXR99465.
- D-Glucose 6-phosphate ⇌ D-Fructose 6-phosphate in the cytosol. Glucose-6-Phosphate Isomerase (EC 5.3.1.9), encoded by 1134791.3.1315_27.peg. MetaNetX MNXR102535.
- beta D-Glucose 1-phosphate ⇌ beta-D-glucose 6-phosphate in the cytosol. phosphoglucomutase (EC 5.4.2.2), encoded by (WP_002383215.1 or WP_002355844.1 or HMPREF1334_RS14805 or HMPREF1334_RS04495) or (HMPREF1334_RS14805 or HMPREF1334_RS04495 or WP_002355844.1 or WP_002383215.1). MetaNetX MNXR6562.
- D-Glucose 1-phosphate ⇌ D-Glucose 6-phosphate in the cytosol. Phosphoglucomutase (EC 5.4.2.2, 5.4.2.5, 5.4.2.8), encoded by WP_002382967.1 or (WP_002355844.1 or WP_002383215.1 or HMPREF1334_RS14805 or HMPREF1334_RS04495). KEGG R08639; MetaNetX MNXR102548.
- H2O + Salicin 6-phosphate → 2-(Hydroxymethyl)phenol + beta-D-glucose 6-phosphate in the cytosol. Salicin 6 phosphate glucohydrolase (EC 3.2.1.86), encoded by (WP_002383420.1 or WP_002357694.1 or WP_002355183.1 or HMPREF1334_RS04870 or HMPREF1334_RS12500 or WP_002377891.1 or HMPREF1334_RS14750 or HMPREF1334_RS18170 or HMPREF1334_RS04775 or HMPREF1334_RS10575 or WP_002383910.1 or WP_002382651.1 or HMPREF1334_RS09995 or HMPREF1334_RS04865) or (HMPREF1334_RS18170 or HMPREF1334_RS14750 or WP_002377891.1 or HMPREF1334_RS12500 or HMPREF1334_RS04870 or WP_002355183.1 or WP_002357694.1 or WP_002383420.1 or HMPREF1334_RS04865 or HMPREF1334_RS09995 or WP_002382651.1 or WP_002383910.1 or HMPREF1334_RS10575 or HMPREF1334_RS04775). MetaNetX MNXR54928.
- Arbutin 6-phosphate + H2O → D-Glucose 6-phosphate + Hydroquinone in the cytosol. Arbutin 6-phosphate glucohydrolase (EC 3.2.1.86), encoded by HMPREF1334_RS04775 or WP_002383910.1 or HMPREF1334_RS10575 or WP_002382651.1 or HMPREF1334_RS09995 or HMPREF1334_RS04865 or WP_002357694.1 or WP_002383420.1 or HMPREF1334_RS04870 or WP_002355183.1 or HMPREF1334_RS14750 or WP_002377891.1 or HMPREF1334_RS12500 or HMPREF1334_RS18170. MetaNetX MNXR80352.
- Arbutin 6-phosphate + H2O → beta-D-glucose 6-phosphate + Hydroquinone in the cytosol. Arbutin 6-phosphate glucohydrolase (EC 3.2.1.86), encoded by (HMPREF1334_RS12500 or WP_002377891.1 or HMPREF1334_RS14750 or HMPREF1334_RS18170 or WP_002383420.1 or WP_002357694.1 or WP_002355183.1 or HMPREF1334_RS04870 or WP_002382651.1 or HMPREF1334_RS04865 or HMPREF1334_RS09995 or HMPREF1334_RS04775 or WP_002383910.1 or HMPREF1334_RS10575) or (HMPREF1334_RS18170 or WP_002377891.1 or HMPREF1334_RS12500 or HMPREF1334_RS14750 or WP_002355183.1 or HMPREF1334_RS04870 or WP_002383420.1 or WP_002357694.1 or HMPREF1334_RS09995 or HMPREF1334_RS04865 or WP_002382651.1 or HMPREF1334_RS10575 or WP_002383910.1 or HMPREF1334_RS04775). MetaNetX MNXR79708.
- alpha-D-Hexose 1-phosphate ⇌ alpha-D-Hexose 6-phosphate in the cytosol. alpha-D-Hexose 1-phosphate 1,6-phosphomutase, encoded by WP_002355844.1 or WP_002383215.1 or HMPREF1334_RS14805 or HMPREF1334_RS04495.
- Ethanol + NAD+ ⇌ Acetaldehyde + H+ + NADH in the cytosol. alcohol dehydrogenase (ethanol) (EC 1.1.1.1, 1.1.1.71), encoded by (WP_002359028.1 or HMPREF1334_RS08965 or HMPREF1334_RS04140 or WP_002382342.1 or HMPREF1334_RS09860) or (WP_002359028.1 or WP_002382342.1 or HMPREF1334_RS09860 or HMPREF1334_RS08965 or HMPREF1334_RS04140). Rhea 25293; KEGG R00754; MetaNetX MNXR95725.
- Acetaldehyde + H2O + NAD+ → Acetate + 2 H+ + NADH in the cytosol. Aldehyde Dehydrogenase (Acetaldehyde, NAD) (EC 1.2.1.3, 1.2.1.5), encoded by WP_002383875.1 or WP_002357511.1. Rhea 25297; KEGG R00710; MetaNetX MNXR95749.
- Acetate + ATP + CoA → Acetyl-CoA + AMP + Diphosphate in the cytosol. Acetyl Coenzyme A Synthetase (EC 6.2.1.1), no gene assigned. Rhea 23179; KEGG R00235; MetaNetX MNXR95413.
- S-Acetyldihydrolipoamide + CoA ⇌ Acetyl-CoA + dihydrolipoamide in the cytosol. pyruvate dehydrogenase (dihydrolipoamide) reversible (EC 2.3.1.12), encoded by HMPREF1334_RS11935. MetaNetX MNXR55828.
- dihydrolipoamide + NAD+ → H+ + lipoamide + NADH in the cytosol. pyruvate dehydrogenase (dihydrolipoamide dehydrogenase) (EC 1.8.1.4), encoded by HMPREF1334_RS09740 or HMPREF1334_RS11930. MetaNetX MNXR55548.
- 6-Phospho-beta-D-glucosyl-(1,4)-D-glucose + H2O → D-Glucose 6-phosphate + D-glucose in the cytosol. 6-phospho-beta-glucosidase (EC 3.2.1.86), encoded by (HMPREF1334_RS18170 or WP_002377891.1 or HMPREF1334_RS14750 or HMPREF1334_RS12500 or HMPREF1334_RS04870 or WP_002355183.1 or WP_002357694.1 or WP_002383420.1 or HMPREF1334_RS09995 or HMPREF1334_RS04865 or WP_002382651.1 or WP_002383910.1 or HMPREF1334_RS10575 or HMPREF1334_RS04775) or (WP_002382651.1 or HMPREF1334_RS09995 or HMPREF1334_RS04865 or HMPREF1334_RS04775 or HMPREF1334_RS10575 or WP_002383910.1 or WP_002377891.1 or HMPREF1334_RS14750 or HMPREF1334_RS12500 or HMPREF1334_RS18170 or WP_002357694.1 or WP_002383420.1 or HMPREF1334_RS04870 or WP_002355183.1). MetaNetX MNXR93692.
- beta D-glucose ⇌ D-glucose in the cytosol. aldose 1-epimerase (glucose), reversible (EC 5.1.3.3), encoded by HMPREF1334_RS16910 or WP_002382347.1 or HMPREF1334_RS04500. MetaNetX MNXR93728.
- ATP + D-glucose → ADP + D-Glucose 6-phosphate + H+ in the cytosol. Hexokinase (D-Glucose:ATP) (EC 2.7.1.1, 2.7.1.2), encoded by HMPREF1334_RS07245 or WP_002382477.1. Rhea 17828; KEGG R00299; MetaNetX MNXR100612.
- D-Glycerate 2-phosphate ⇌ H2O + Phosphoenolpyruvate in the cytosol. Enolase (EC 4.2.1.11), encoded by 1134791.3.206_3.peg. Rhea 10167; KEGG R00658; MetaNetX MNXR97932.
- ADP + H+ + Phosphoenolpyruvate → ATP + Pyruvate in the cytosol. Pyruvate Kinase (EC 2.7.1.40), encoded by 1134791.3.2566_36.peg. Rhea 18160; KEGG R00200; MetaNetX MNXR103371.
- L-lactate + NAD+ ⇌ H+ + NADH + Pyruvate in the cytosol. L-Lactate Dehydrogenase (EC 1.1.1.27), encoded by (WP_002356251.1 or HMPREF1334_RS11315 or WP_002355458.1 or HMPREF1334_RS08155) or (WP_002356251.1 or HMPREF1334_RS11315 or HMPREF1334_RS08155 or WP_002355458.1). Rhea 23447; KEGG R00703; MetaNetX MNXR101040.
- ATP + phosphate + Pyruvate → AMP + H+ + Phosphoenolpyruvate + Diphosphate in the cytosol. Pyruvate,phosphate dikinase. (EC 2.7.9.1), encoded by WP_002383423.1 or HMPREF1334_RS15490. MetaNetX MNXR4389.
- ATP + D-Fructose 1-phosphate → ADP + D-Fructose 1,6-bisphosphate + H+ in the cytosol. fructose-1-phosphate kinase (EC 2.7.1.56), encoded by ((HMPREF1334_RS05540 or WP_002382994.1 or WP_002375928.1 or HMPREF1334_RS05660) and (HMPREF1334_RS05660 or HMPREF1334_RS09055 or WP_002369259.1)) or (HMPREF1334_RS16905 or WP_002382071.1). MetaNetX MNXR2301.
- ATP + beta D-glucose → ADP + beta-D-glucose 6-phosphate + H+ in the cytosol. ATPD-glucose 6-phosphotransferase (EC 2.7.1.1), encoded by HMPREF1334_RS07245 or WP_002382477.1. MetaNetX MNXR5673.
- 3-Phospho-D-erythronate ⇌ H2O + Phosphoenol-4-deoxy-3-tetrulosonate in the cytosol. 3-Phospho-D-erythronate hydro-lyase, encoded by HMPREF1334_RS06885 or WP_002383700.1.
- ATP + D-Tagatose 6-phosphate → ADP + H+ + D-Tagatose 1,6-biphosphate in the cytosol. Phosphofructokinase (EC 2.7.1.11), encoded by ((WP_002369259.1 or HMPREF1334_RS05660 or HMPREF1334_RS09055) and (HMPREF1334_RS05660 or HMPREF1334_RS05540 or WP_002382994.1 or WP_002375928.1)) or HMPREF1334_RS17095 or HMPREF1334_RS05435 or (HMPREF1334_RS16905 or WP_002382071.1). MetaNetX MNXR4173.
- D-Glycerate 2-phosphate ⇌ 3-Phospho-D-glycerate in the cytosol. Phosphoglycerate Mutase (EC 5.4.2.1, 5.4.2.11, 5.4.2.12), encoded by 1134791.3.891_33.peg. Rhea 15904; KEGG R01518; MetaNetX MNXR102547.
- D-Glyceraldehyde + H2O + NAD+ ⇌ D-glycerate + 2 H+ + NADH in the cytosol. D-Glyceraldehyde:NAD+ Oxidoreductase Ec:1.2.1.3, encoded by WP_002357511.1 or WP_002383875.1. MetaNetX MNXR2740.

Genes: HMPREF1334_RS04870, WP_002355183.1, WP_002357694.1, WP_002383420.1, HMPREF1334_RS18170, HMPREF1334_RS14750, WP_002377891.1, HMPREF1334_RS12500, WP_002383910.1, HMPREF1334_RS10575, HMPREF1334_RS04775, HMPREF1334_RS09995, HMPREF1334_RS04865, WP_002382651.1, WP_002355844.1, WP_002383215.1, HMPREF1334_RS14805, HMPREF1334_RS04495, WP_002359028.1, HMPREF1334_RS08965, HMPREF1334_RS04140, WP_002382342.1, HMPREF1334_RS09860, WP_002383875.1, WP_002357511.1, HMPREF1334_RS13785, 1134791.3.206_3.peg, 1134791.3.1769_5.peg, 1134791.3.1301_9.peg, HMPREF1334_RS05540, WP_002382994.1, WP_002375928.1, HMPREF1334_RS05660, HMPREF1334_RS09055, WP_002369259.1, HMPREF1334_RS16905, WP_002382071.1, HMPREF1334_RS10550, WP_002357685.1, HMPREF1334_RS16910, WP_002382347.1, HMPREF1334_RS04500, HMPREF1334_RS07245, WP_002382477.1, WP_002356251.1, HMPREF1334_RS11315, WP_002355458.1, HMPREF1334_RS08155, HMPREF1334_RS11935, HMPREF1334_RS09740, HMPREF1334_RS11930, HMPREF1334_RS06885, WP_002383700.1, 1134791.3.2567_22.peg, HMPREF1334_RS17095, HMPREF1334_RS05435, 1134791.3.1315_27.peg, 1134791.3.208_30.peg, 1134791.3.891_33.peg, WP_002382967.1, WP_002383423.1, HMPREF1334_RS15490, 1134791.3.2566_36.peg, 1134791.3.207_45.peg

Subsystem: Glycolysis/gluconeogenesis